GCF_964062635.1_Pediococcus_ethanolidurans_CIRM-BIA2669_protein_gapfilled_noO2_appliedMedium (Shinzen31/content): Riboflavin metabolism
Organism: an organism or community that the file does not name
3 reactions and 2 genes.
The model file names no subsystems; reactions are grouped by the subsystem or pathway that their identifiers have in BiGG, VMH, KEGG or MetaCyc, so a group may be only a fragment of its pathway.

- Riboflavin + ATP → FMN + ADP + H+ in the cytosol. ATP:riboflavin 5'-phosphotransferase (EC 2.7.1.26), encoded by WP_367369398.1.
- ATP + FMN → FAD + PPi in the cytosol. ATP:FMN adenylyltransferase (EC 2.7.7.2), encoded by WP_367369398.1.
- 5-Amino-6--5-phosphoribitylaminouracil + H2O → 4--1-D-Ribitylamino-5-aminouracil + Phosphate in the cytosol. pyrimidine phosphatase (EC 3.1.3.-, 3.1.3.104), encoded by WP_367369256.1.

Genes: WP_367369398.1, WP_367369256.1